One subsystem of The Consensus Genome-Scale Metabolic Model of Yeast (hongzhonglu/digital_cell_course), a genome-scale metabolic model of Saccharomyces cerevisiae S288C: 12 reactions and 25 genes.

- UDP-D-glucose [cytoplasm] → (1->3)-beta-D-glucan [cell envelope] + H+ [cytoplasm] + UDP [cytoplasm]. 1,3-beta-glucan synthase (EC 2.4.1.34), encoded by (RHO1 and FKS1) or (RHO1 and GSC2) or (RHO1 and FKS3). PMID 7649185. MetaNetX ID curated (PR #220)
- UDP-D-glucose [cytoplasm] → (1->6)-beta-D-glucan [cell envelope] + H+ [cytoplasm] + UDP [cytoplasm]. 1,6-beta-glucan synthase, encoded by SKN1 or KRE6. PMID 8321211.
- H2O + trehalose → 2 D-glucose in the vacuole. alpha,alpha-trehalase (EC 3.2.1.28), encoded by ATH1 or NTH2.
- D-glucose 6-phosphate + UDP-D-glucose → alpha,alpha-trehalose 6-phosphate + H+ + UDP in the cytoplasm. alpha,alpha-trehalose-phosphate synthase (UDP-forming) (EC 2.4.1.15, 3.1.3.12), encoded by (TPS1 and TPS2 and TSL1) or (TPS1 and TPS2 and TPS3). PMID 21623372. MetaNetX ID curated (PR #220)
- alpha,alpha-trehalose 6-phosphate + H2O → phosphate + trehalose in the cytoplasm. trehalose-phosphatase (EC 2.4.1.15, 3.1.3.12), encoded by (TPS1 and TPS2 and TSL1) or (TPS1 and TPS2 and TPS3). PMID 21623372.
- H2O + trehalose → 2 D-glucose in the cytoplasm. alpha,alpha-trehalase (EC 3.2.1.28), encoded by NTH1. PMID 8764988.
- (1->3)-beta-D-glucan + H2O → D-glucose in the extracellular. exo-1,3-beta-glucan glucohydrase (EC 3.2.1.58, 3.2.1.6), encoded by EXG2 or BGL2 or EXG1 or DSE4 or SPR1. PMID 8458852.
- UDP-D-glucose → glycogen + H+ + UDP in the cytoplasm. glycogen (starch) synthase (EC 2.4.1.11, 2.4.1.186), encoded by (GSY1 and GLG2) or (GSY1 and GLG1) or (GLG2 and GSY2) or (GLG1 and GSY2). PMID 8900126. MetaNetX ID curated (PR #220) | model.S(610,399) curated (PR #222)
- glycogen + H2O → D-glucose in the cytoplasm. glucan 1,4-alpha-glucosidase (EC 2.4.1.25, 3.2.1.33), encoded by GDB1. PMID 11094287.
- glycogen + phosphate → D-glucose 1-phosphate in the cytoplasm. glycogen phosphorylase (EC 2.4.1.1), encoded by GPH1.
- H2O + sucrose → D-fructose + D-glucose in the extracellular. sucrose hydrolyzing enzyme (EC 3.2.1.26), encoded by SUC2.
- H2O + 6-O-alpha-D-glucopyranosyl-D-fructofuranose → D-fructose + D-glucose in the cytoplasm. alpha-glucosidase (EC 3.2.1.20), no gene assigned. added after the Biolog update (PR #149); sabiork:11700;6-O-alpha-D-glucopyranosyl-D-fructofuranose_C Source

Genes: RHO1, FKS1, GSC2, FKS3, SKN1, KRE6, ATH1, NTH2, NTH1, TPS1, TPS2, TSL1, TPS3, EXG2, BGL2, EXG1, DSE4, SPR1, GDB1, GSY1, GLG2, GLG1, GSY2, GPH1, SUC2

Subsystem: Starch and sucrose metabolism